A KEGG organism pathway
Organism: Streptococcus anginosus C1051 (Prokaryotes > Bacteria > Bacilli > Streptococcus)
Genes are placed on KEGG's reference pathway by orthology. The organism may not use every step.

Reactions
- Glutaryl-CoA => Crotonoyl-CoA. Glutaryl-CoA + Electron-transferring flavoprotein <=> Crotonoyl-CoA + Reduced electron-transferring flavoprotein + CO2 (R02488, EC 1.3.8.6). Catalysed by glutaryl-CoA dehydrogenase: SAIN_0971.
- Acetoacetyl-CoA => Acetyl-CoA. 2 Acetyl-CoA <=> CoA + Acetoacetyl-CoA (R00238, EC 2.3.1.9). Catalysed by acetyl-CoA C-acetyltransferase: SAIN_0969.
- Enzyme N6-(dihydrolipoyl)lysine => Enzyme N6-(lipoyl)lysine. Enzyme N6-(dihydrolipoyl)lysine + NAD+ <=> Enzyme N6-(lipoyl)lysine + NADH + H+ (R07618, EC 1.8.1.4). Catalysed by dihydrolipoyl dehydrogenase: acoL (SAIN_0948).
- Acetoacetate + Butanoyl-CoA => Acetoacetyl-CoA. Butanoyl-CoA + Acetoacetate <=> Butanoic acid + Acetoacetyl-CoA (R01365, EC 2.8.3.9). Catalysed by acetate CoA/acetoacetate CoA-transferase alpha subunit: ctfA (SAIN_0967); acetate CoA/acetoacetate CoA-transferase beta subunit: cftB (SAIN_0966).

The pathway described above: Lysine degradation - Streptococcus anginosus C1051
KEGG pathway sang00310
Class: Metabolism > Amino acid metabolism
